One subsystem of RA4 (SystemsBioinformatics/pub-data), a genome-scale metabolic model of Pseudomonas putida KT2440: 10 reactions and 26 genes.

1. (1R,2S)-1-hydroxybutane-1,2,4-tricarboxylate:NAD+ oxidoreductase (decarboxylating);, EC 1.1.1.87, 1.1.1.286
   NAD+ + Homoisocitrate <-> NADH + CO2 + H+ + 2-Oxoadipate  (system)
   Genes: PP_4011

2. L-2-aminoadipate:2-oxoglutarate aminotransferase, EC 2.6.1.39
   2-Oxoglutarate + L-2-Aminoadipate <-> L-Glutamate + 2-Oxoadipate  (system)
   Genes: PP_4197 or PP_5275 or PP_2948 or PP_1109 or PP_3544 or PP_2542 or PP_5342 or PP_2642 or PP_3750 or PP_0486 or PP_4429

3. N-Succinyl-L-2,6-diaminoheptanedioate:2-oxoglutarate amino-transferase, EC 2.6.1.17
   2-Oxoglutarate + N-Succinyl-LL-2,6-diaminoheptanedioate <-> L-Glutamate + N-Succinyl-2-L-amino-6-oxoheptanedioate  (system)
   Genes: PP_1588 or PP_3786 or PP_0372

4. LL-2,6-diaminoheptanedioate:2-oxoglutarate aminotransferase, EC 2.6.1.83
   2-Oxoglutarate + LL-2,6-Diaminoheptanedioate <-> H2O + L-Glutamate + 2,3,4,5-Tetrahydrodipicolinate  (system)
   Genes: PP_0817 or PP_3786

5. Succinyl-CoA:2,3,4,5-tetrahydropyridine-2,6-dicarboxylate N-succinyltransferase, EC 2.3.1.117
   H2O + Succinyl-CoA + 2,3,4,5-Tetrahydrodipicolinate <-> CoA + N-Succinyl-2-L-amino-6-oxoheptanedioate  (system)
   Genes: PP_1530

6. N-Succinyl-LL-2,6-diaminoheptanedioate amidohydrolase, EC 3.5.1.18
   H2O + N-Succinyl-LL-2,6-diaminoheptanedioate <-> Succinate + LL-2,6-Diaminoheptanedioate  (system)
   Genes: PP_1525 or PP_0203

7. LL-2,6-Diaminoheptanedioate 2-epimerase, EC 5.1.1.7
   LL-2,6-Diaminoheptanedioate <-> meso-2,6-Diaminoheptanedioate  (system)
   Genes: PP_5228 or PP_3790

8. meso-2,6-diaminoheptanedioate carboxy-lyase (L-lysine-forming), EC 4.1.1.20
   meso-2,6-Diaminoheptanedioate <-> CO2 + L-Lysine  (system)
   Genes: PP_0864 or PP_5227 or PP_2077

9. UDP-N-acetylmuramoyl-L-alanyl-D-glutamate:(L)-meso-2,6-diaminoheptanedioate gamma-ligase (ADP-forming);, EC 6.3.2.13
   ATP + meso-2,6-Diaminoheptanedioate + UDP-N-acetylmuramoyl-L-alanyl-D-glutamate -> ADP + Orthophosphate + UDP-N-acetylmuramoyl-L-alanyl-gamma-D-glutamyl-meso-2,6-diaminopimelate  (system)
   Genes: PP_1332 or PP_1333

10. UDP-N-acetylmuramoyl-L-alanyl-D-glutamyl-meso-2,6-diaminoheptanedioate:D-alanyl-D-alanine ligase(ADP-forming), EC 6.3.2.10
   ATP + D-Alanyl-D-alanine + UDP-N-acetylmuramoyl-L-alanyl-gamma-D-glutamyl-meso-2,6-diaminopimelate -> ADP + Orthophosphate + UDP-N-acetylmuramoyl-L-alanyl-D-glutamyl-6-carboxy-L-lysyl-D-alanyl-D-alanine  (system)
   Genes: PP_1332 or PP_1333

Genes: PP_0864, PP_5227, PP_2077, PP_4011, PP_4197, PP_5275, PP_2948, PP_1109, PP_3544, PP_2542, PP_5342, PP_2642, PP_3750, PP_0486, PP_4429, PP_1525, PP_0203, PP_5228, PP_3790, PP_1332, PP_1333, PP_1530, PP_1588, PP_3786, PP_0372, PP_0817

Subsystem: Lysine biosynthesis